Sulfur metabolism in Bacteroidales bacterium H5 (metagenomic species pangenome msp_0428)
Subsystem of Gut microbiome atlas model msp_0428, a genome-scale metabolic model of Bacteroidales bacterium H5 (metagenomic species pangenome msp_0428). It holds 4 reactions.
The model file names no subsystems; reactions are grouped by the subsystem or pathway that their identifiers have in BiGG, VMH, KEGG or MetaCyc, so a group may be only a fragment of its pathway.

- H2O + 3-phosphoadenylylsulfate => Phosphate + H+ + APS in the cytosol. 3'-Phospho-5'-adenylyl sulfate 3'(2')-phosphohydrolase (EC 3.1.3.7), no gene assigned.
- H2O + O2 + S => H+ + Sulfite in the cytosol. Sulfur:oxygen oxidoreductase (EC 1.13.11.18), no gene assigned.
- 3 NADPH + 4 H+ + Sulfite => 3 H2O + 3 NADP + H2S in the cytosol. hydrogen-sulfide:NADP+ oxidoreductase (EC 1.8.1.2, 1.8.2.2), no gene assigned.
- 3-phosphoadenylylsulfate + trdrd => Adenosine 3-5-bisphosphate + Sulfite + trdox in the cytosol. adenosine 3',5'-bisphosphate,sulfite:oxidized-thioredoxin oxidoreductase (EC 1.8.4.8), no gene assigned.